One subsystem of Generated by homology with MetaCyc database (JunGeng/Microbiota-D3), a genome-scale metabolic model of Acidaminococcus fermentans DSM 20731: 3 reactions and 5 genes.

reaction | equation | compartment | EC | gene rule | PMID
acetyl-CoA C-acetyltransferase;acetoacetyl-CoA thiolase;acetyl-CoA acetyltransferase;acetoacetyl-CoA beta-ketothiolase | 2 acetyl-CoA <-> acetoacetyl-CoA + CoA | system | 2.3.1.9 | ACFER_RS01975 [WP_012937771.1] or ACFER_RS07525 [WP_012938822.1] | -
(S)-3-hydroxybutyryl-CoA dehydrogenase;hydroxybutyryl-coA dehydrogenase;(S)-3-hydroxybutanoyl-CoA dehydrogeanse | NAD+ + (S)-3-hydroxybutanoyl-CoA <-> acetoacetyl-CoA + NADH + H+ | system | 1.1.1.35 | ACFER_RS07515 [WP_012938820.1] | -
crotonyl-CoA hydratase;(S)-3-hydroxybutanoyl-CoA hydratase;crotonase;(S)-3-hydroxybutanoyl-CoA hydro-lyase (crotonoyl-CoA-forming);3-hydroxybutyryl-CoA dehydratase | (S)-3-hydroxybutanoyl-CoA <-> crotonyl-CoA + H2O | system | 4.2.1.150 | ACFER_RS02900 [WP_012937938.1] or ACFER_RS07510 [WP_012938819.1] | -

Subsystem: glutaryl-CoA degradation